Pathway: Terpenoid backbone biosynthesis - Escherichia coli O81 ED1a (commensal)
KEGG pathway ecq00900
Organism: Escherichia coli O81 ED1a (commensal) (Prokaryotes > Bacteria > Enterobacteria > Escherichia)
Derived from the reference map by orthology, which does not show that the pathway is active here.
Class: Metabolism > Metabolism of terpenoids and polyketides

Terpenoids, also known as isoprenoids, are a large class of natural products consisting of isoprene (C5) units. There are two biosynthetic pathways, the mevalonate pathway and the non-mevalonate pathway or the MEP/DOXP pathway, for the terpenoid building blocks: isopentenyl diphosphate (IPP) and dimethylallyl diphosphate (DMAPP). The action of prenyltransferases then generates higher-order building blocks: geranyl diphosphate (GPP), farsenyl diphosphate (FPP), and geranylgeranyl diphosphate (GGPP), which are the precursors of monoterpenoids (C10), sesquiterpenoids (C15), and diterpenoids (C20), respectively. Condensation of these building blocks gives rise to the precursors of sterols (C30) and carotenoids (C40). The MEP/DOXP pathway is absent in higher animals and fungi, but in green plants the MEP/DOXP and mevalonate pathways co-exist in separate cellular compartments. The MEP/DOXP pathway, operating in the plastids, is responsible for the formation of essential oil monoterpenes and linalyl acetate, some sesquiterpenes, diterpenes, and carotenoids and phytol. The mevalonate pathway, operating in the cytosol, gives rise to triterpenes, sterols, and most sesquiterpenes.

C5 isoprenoid biosynthesis, non-mevalonate pathway (module M00096, complete in this genome):
(1) D-Glyceraldehyde 3-phosphate + Pyruvate <=> 1-Deoxy-D-xylulose 5-phosphate. Pyruvate + D-Glyceraldehyde 3-phosphate <=> 1-Deoxy-D-xylulose 5-phosphate + CO2 (R05636, EC 2.2.1.7). Catalysed by 1-deoxy-D-xylulose-5-phosphate synthase: dxs (ECED1_0443).
(2) 1-Deoxy-D-xylulose 5-phosphate => 2-C-Methyl-D-erythritol 4-phosphate. 2-C-Methyl-D-erythritol 4-phosphate + NADP+ <=> 1-Deoxy-D-xylulose 5-phosphate + NADPH + H+ (R05688, EC 1.1.1.267). Catalysed by 1-deoxy-D-xylulose-5-phosphate reductoisomerase: dxr (ECED1_0179).
(3) 2-C-Methyl-D-erythritol 4-phosphate => 4-(Cytidine 5'-diphospho)-2-C-methyl-D-erythritol. 2-C-Methyl-D-erythritol 4-phosphate + CTP <=> 4-(Cytidine 5'-diphospho)-2-C-methyl-D-erythritol + Diphosphate (R05633, EC 2.7.7.60). Catalysed by 2-C-methyl-D-erythritol 4-phosphate cytidylyltransferase: ispD (ECED1_3203).
(4) 4-(Cytidine 5'-diphospho)-2-C-methyl-D-erythritol => 2-Phospho-4-(cytidine 5'-diphospho)-2-C-methyl-D-erythritol. 4-(Cytidine 5'-diphospho)-2-C-methyl-D-erythritol + ATP <=> 2-Phospho-4-(cytidine 5'-diphospho)-2-C-methyl-D-erythritol + ADP (R05634, EC 2.7.1.148). Catalysed by 4-diphosphocytidyl-2-C-methyl-D-erythritol kinase: ispE (ECED1_1356).
(5) 2-Phospho-4-(cytidine 5'-diphospho)-2-C-methyl-D-erythritol => 2-C-Methyl-D-erythritol 2,4-cyclodiphosphate. 2-Phospho-4-(cytidine 5'-diphospho)-2-C-methyl-D-erythritol <=> 2-C-Methyl-D-erythritol 2,4-cyclodiphosphate + CMP (R05637, EC 4.6.1.12). Catalysed by 2-C-methyl-D-erythritol 2,4-cyclodiphosphate synthase: ispF (ECED1_3202).
(6) 2-C-Methyl-D-erythritol 2,4-cyclodiphosphate => 1-Hydroxy-2-methyl-2-butenyl 4-diphosphate. 2-C-Methyl-D-erythritol 2,4-cyclodiphosphate + 2 Reduced ferredoxin <=> 1-Hydroxy-2-methyl-2-butenyl 4-diphosphate + H2O + 2 Oxidized ferredoxin (R08689, EC 1.17.7.1). Catalysed by (E)-4-hydroxy-3-methylbut-2-enyl-diphosphate synthase: ispG (ECED1_2946). Alternatively: 1-Hydroxy-2-methyl-2-butenyl 4-diphosphate + H2O + Oxidized flavodoxin <=> 2-C-Methyl-D-erythritol 2,4-cyclodiphosphate + Reduced flavodoxin (R10859, EC 1.17.7.3). Catalysed by (E)-4-hydroxy-3-methylbut-2-enyl-diphosphate synthase: ispG.
(7) 1-Hydroxy-2-methyl-2-butenyl 4-diphosphate => Isopentenyl diphosphate. 1-Hydroxy-2-methyl-2-butenyl 4-diphosphate + 2 Reduced ferredoxin + 2 H+ <=> Isopentenyl diphosphate + 2 Oxidized ferredoxin + H2O (R05884, EC 1.17.7.4). Catalysed by 4-hydroxy-3-methylbut-2-en-1-yl diphosphate reductase: ispH (ECED1_0026).
(8) Isopentenyl diphosphate <=> Dimethylallyl diphosphate (R01123, EC 5.3.3.2). Catalysed by isopentenyl-diphosphate Delta-isomerase: idi (ECED1_3348).

C10-C20 isoprenoid biosynthesis, bacteria (module M00364, complete in this genome):
(1) Dimethylallyl diphosphate + Isopentenyl diphosphate => Geranyl diphosphate. Dimethylallyl diphosphate + Isopentenyl diphosphate <=> Diphosphate + Geranyl diphosphate (R01658, EC 2.5.1.1). Catalysed by farnesyl diphosphate synthase: ispA (ECED1_0444).
(2) Geranyl diphosphate + Isopentenyl diphosphate => trans,trans-Farnesyl diphosphate. Geranyl diphosphate + Isopentenyl diphosphate <=> Diphosphate + trans,trans-Farnesyl diphosphate (R02003, EC 2.5.1.10). Catalysed by farnesyl diphosphate synthase: ispA.
(3) trans,trans-Farnesyl diphosphate + Isopentenyl diphosphate => Geranylgeranyl diphosphate. Reaction R02061. No gene is listed for this step.

Further reactions:
* Acetyl-CoA <=> Acetoacetyl-CoA. 2 Acetyl-CoA <=> CoA + Acetoacetyl-CoA (R00238, EC 2.3.1.9). Catalysed by acetyl-CoA C-acetyltransferase: atoB (ECED1_2691), yqeF (ECED1_3301).
* trans-Anhydromevalonate 5-phosphate => Isopentenyl phosphate. trans-Anhydromevalonate 5-phosphate <=> Isopentenyl phosphate + CO2 (R12895, EC 4.1.1.126). Catalysed by flavin prenyltransferase: ubiX (ECED1_2775).
* 1-Hydroxy-2-methyl-2-butenyl 4-diphosphate => Dimethylallyl diphosphate. Dimethylallyl diphosphate + 2 Oxidized ferredoxin + H2O <=> 1-Hydroxy-2-methyl-2-butenyl 4-diphosphate + 2 Reduced ferredoxin + 2 H+ (R08210, EC 1.17.7.4). Catalysed by 4-hydroxy-3-methylbut-2-en-1-yl diphosphate reductase: ispH.
* trans,trans-Farnesyl diphosphate => di-trans,poly-cis-Undecaprenyl diphosphate. trans,trans-Farnesyl diphosphate + 8 Isopentenyl diphosphate <=> di-trans,poly-cis-Undecaprenyl diphosphate + 8 Diphosphate (R06447, EC 2.5.1.31). Catalysed by undecaprenyl diphosphate synthase: ispU (ECED1_0180).
* trans,trans-Farnesyl diphosphate => all-trans-Octaprenyl diphosphate. trans,trans-Farnesyl diphosphate + 5 Isopentenyl diphosphate <=> all-trans-Octaprenyl diphosphate + 5 Diphosphate (R09248, EC 2.5.1.90). Catalysed by octaprenyl-diphosphate synthase: ispB (ECED1_3845).

Modules complete in this genome:
* C10-C20 isoprenoid biosynthesis, bacteria (M00364)
* C5 isoprenoid biosynthesis, non-mevalonate pathway (M00096)
